Pathway: Biosynthesis of nucleotide sugars - Francisella marina
KEGG pathway fmi01250
Organism: Francisella marina (Prokaryotes > Bacteria > other Gammaproteobacteria > Francisella)
The steps and any description are KEGG's general ones. This genome's genes are matched to them by orthology.
Class: Pathway map

## UDP-MurNAc biosynthesis, Fru-6P => UDP-MurNAc (module M00995, complete in this genome)
Step 1: D-Fructose 6-phosphate => D-Glucosamine 6-phosphate. L-Glutamine + D-Fructose 6-phosphate <=> L-Glutamate + D-Glucosamine 6-phosphate (R00768, EC 2.6.1.16). Catalysed by glutamine---fructose-6-phosphate transaminase (isomerizing): glmS (F0R74_00790), F0R74_04335.
Step 2: D-Glucosamine 6-phosphate => alpha-D-Glucosamine 1-phosphate. alpha-D-Glucosamine 1-phosphate <=> D-Glucosamine 6-phosphate (R02060, EC 5.4.2.10). Catalysed by phosphoglucosamine mutase: F0R74_07515.
Step 3: alpha-D-Glucosamine 1-phosphate => N-Acetyl-alpha-D-glucosamine 1-phosphate. Acetyl-CoA + alpha-D-Glucosamine 1-phosphate <=> CoA + N-Acetyl-alpha-D-glucosamine 1-phosphate (R05332, EC 2.3.1.157). Catalysed by bifunctional UDP-N-acetylglucosamine pyrophosphorylase / glucosamine-1-phosphate N-acetyltransferase: glmU (F0R74_00785).
Step 4: N-Acetyl-alpha-D-glucosamine 1-phosphate => UDP-N-acetyl-alpha-D-glucosamine. UTP + N-Acetyl-alpha-D-glucosamine 1-phosphate <=> Diphosphate + UDP-N-acetyl-alpha-D-glucosamine (R00416, EC 2.7.7.23). Catalysed by bifunctional UDP-N-acetylglucosamine pyrophosphorylase / glucosamine-1-phosphate N-acetyltransferase: glmU.
Step 5: UDP-N-acetyl-alpha-D-glucosamine => UDP-N-acetyl-3-(1-carboxyvinyl)-D-glucosamine. Phosphoenolpyruvate + UDP-N-acetyl-alpha-D-glucosamine <=> UDP-N-acetyl-3-(1-carboxyvinyl)-D-glucosamine + Orthophosphate (R00660, EC 2.5.1.7). Catalysed by UDP-N-acetylglucosamine 1-carboxyvinyltransferase: F0R74_00630.
Step 6: UDP-N-acetyl-3-(1-carboxyvinyl)-D-glucosamine => UDP-N-acetylmuramate. UDP-N-acetylmuramate + NAD+ <=> UDP-N-acetyl-3-(1-carboxyvinyl)-D-glucosamine + NADH + H+ (R03191, EC 1.3.1.98). Catalysed by UDP-N-acetylmuramate dehydrogenase: murB (F0R74_00635). Alternatively: UDP-N-acetylmuramate + NADP+ <=> UDP-N-acetyl-3-(1-carboxyvinyl)-D-glucosamine + NADPH + H+ (R03192, EC 1.3.1.98). Catalysed by UDP-N-acetylmuramate dehydrogenase: murB.

## CMP-KDO biosynthesis, ribulose-5P => CMP-KDO (module M00063, complete in this genome)
Step 1: D-Ribulose 5-phosphate => D-Arabinose 5-phosphate. D-Arabinose 5-phosphate <=> D-Ribulose 5-phosphate (R01530, EC 5.3.1.13). Catalysed by arabinose-5-phosphate isomerase: F0R74_04865.
Step 2: D-Arabinose 5-phosphate => 3-Deoxy-D-manno-octulosonate 8-phosphate. 3-Deoxy-D-manno-octulosonate 8-phosphate + Orthophosphate <=> Phosphoenolpyruvate + D-Arabinose 5-phosphate + H2O (R03254, EC 2.5.1.55). Catalysed by 2-dehydro-3-deoxyphosphooctonate aldolase (KDO 8-P synthase): kdsA (F0R74_01435).
Step 3: 3-Deoxy-D-manno-octulosonate 8-phosphate => 3-Deoxy-D-manno-octulosonate. 3-Deoxy-D-manno-octulosonate 8-phosphate + H2O <=> 3-Deoxy-D-manno-octulosonate + Orthophosphate (R03350, EC 3.1.3.45). Catalysed by 3-deoxy-D-manno-octulosonate 8-phosphate phosphatase (KDO 8-P phosphatase): F0R74_03030.
Step 4: 3-Deoxy-D-manno-octulosonate => CMP-3-deoxy-D-manno-octulosonate. CTP + 3-Deoxy-D-manno-octulosonate <=> Diphosphate + CMP-3-deoxy-D-manno-octulosonate (R03351, EC 2.7.7.38). Catalysed by 3-deoxy-manno-octulosonate cytidylyltransferase (CMP-KDO synthetase): kdsB (F0R74_02635).

## dTDP-L-Rha biosynthesis, Glc-1P => dTDP-L-Rha (module M00793, complete in this genome)
Step 1: D-Glucose 1-phosphate => dTDP-glucose. dTTP + D-Glucose 1-phosphate <=> Diphosphate + dTDP-glucose (R02328, EC 2.7.7.24). Catalysed by glucose-1-phosphate thymidylyltransferase: rfbA (F0R74_06060).
Step 2: dTDP-glucose => dTDP-4-oxo-6-deoxy-D-glucose. dTDP-glucose <=> dTDP-4-oxo-6-deoxy-D-glucose + H2O (R06513, EC 4.2.1.46). Catalysed by dTDP-glucose 4,6-dehydratase: rfbB (F0R74_06045).
Step 3: dTDP-4-oxo-6-deoxy-D-glucose <=> dTDP-4-dehydro-beta-L-rhamnose (R06514, EC 5.1.3.13). Catalysed by dTDP-4-dehydrorhamnose 3,5-epimerase: rfbC (F0R74_06055), F0R74_08675.
Step 4: dTDP-4-dehydro-beta-L-rhamnose => dTDP-L-rhamnose. dTDP-L-rhamnose + NADP+ <=> dTDP-4-dehydro-beta-L-rhamnose + NADPH + H+ (R02777, EC 1.1.1.133). Catalysed by dTDP-4-dehydrorhamnose reductase: rfbD (F0R74_06050).

## dTDP-D-Fuc4NAc biosynthesis, Glc-1P => dTDP-D-Fuc4NAc (module M01025, complete in this genome)
Step 1: D-Glucose 1-phosphate => dTDP-glucose. Reaction R02328 (rfbA), as in step 1 of module M00793.
Step 2: dTDP-glucose => dTDP-4-oxo-6-deoxy-D-glucose. Reaction R06513 (rfbB), as in step 2 of module M00793.
Step 3: dTDP-4-oxo-6-deoxy-D-glucose => dTDP-4-amino-4,6-dideoxy-D-galactose. dTDP-4-amino-4,6-dideoxy-D-galactose + 2-Oxoglutarate <=> dTDP-4-oxo-6-deoxy-D-glucose + L-Glutamate (R04438, EC 2.6.1.59). Catalysed by dTDP-4-amino-4,6-dideoxygalactose transaminase: rffA (F0R74_06020).
Step 4: dTDP-4-amino-4,6-dideoxy-D-galactose => dTDP-4-acetamido-4,6-dideoxy-alpha-D-galactose. Acetyl-CoA + dTDP-4-amino-4,6-dideoxy-D-galactose <=> CoA + dTDP-4-acetamido-4,6-dideoxy-alpha-D-galactose (R10142, EC 2.3.1.210). Catalysed by dTDP-4-amino-4,6-dideoxy-D-galactose acyltransferase: F0R74_04505.

## UDP-Glc biosynthesis, Glc => UDP-Glc (module M00549, complete in this genome)
Step 1: alpha-D-Glucose => alpha-D-Glucose 6-phosphate. ATP + alpha-D-Glucose <=> ADP + alpha-D-Glucose 6-phosphate (R01786, EC 2.7.1.2). Catalysed by glucokinase: glk (F0R74_00675); glucokinase: F0R74_01465, F0R74_01470, F0R74_03570.
Step 2: alpha-D-Glucose 6-phosphate => D-Glucose 1-phosphate. D-Glucose 1-phosphate <=> alpha-D-Glucose 6-phosphate (R00959, EC 5.4.2.2). Catalysed by phosphoglucomutase: F0R74_00985.
Step 3: D-Glucose 1-phosphate => UDP-glucose. UTP + D-Glucose 1-phosphate <=> Diphosphate + UDP-glucose (R00289, EC 2.7.7.9). Catalysed by UTP--glucose-1-phosphate uridylyltransferase: galU (F0R74_02520).

## GDP-Man biosynthesis, Fru-6P => GDP-Man (module M01000, complete in this genome)
Step 1: D-Fructose 6-phosphate <=> D-Mannose 6-phosphate. D-Mannose 6-phosphate <=> D-Fructose 6-phosphate (R00772, EC 5.3.1.8). Catalysed by mannose-6-phosphate isomerase: F0R74_00435.
Step 2: D-Mannose 6-phosphate <=> D-Mannose 1-phosphate (R01818, EC 5.4.2.8). Catalysed by phosphomannomutase: F0R74_05895.
Step 3: D-Mannose 1-phosphate => GDP-mannose. GTP + D-Mannose 1-phosphate <=> Diphosphate + GDP-mannose (R00885, EC 2.7.7.13). Catalysed by mannose-1-phosphate guanylyltransferase: F0R74_06075.

## UDP-Gal biosynthesis, Gal => UDP-Gal (module M00554, complete in this genome)
Step 1: alpha-D-Galactose => alpha-D-Galactose 1-phosphate. ATP + alpha-D-Galactose <=> ADP + alpha-D-Galactose 1-phosphate (R01092, EC 2.7.1.6). Catalysed by galactokinase: galK (F0R74_02655).
Step 2: alpha-D-Galactose 1-phosphate => UDP-alpha-D-galactose. UDP-glucose + alpha-D-Galactose 1-phosphate <=> D-Glucose 1-phosphate + UDP-alpha-D-galactose (R00955, EC 2.7.7.12). Catalysed by UDPglucose--hexose-1-phosphate uridylyltransferase: F0R74_02660.

## GDP-L-Fuc biosynthesis, GDP-Man => GDP-L-Fuc (module M01016, complete in this genome)
Step 1: GDP-mannose => GDP-4-dehydro-6-deoxy-D-mannose. GDP-mannose <=> GDP-4-dehydro-6-deoxy-D-mannose + H2O (R00888, EC 4.2.1.47). Catalysed by GDPmannose 4,6-dehydratase: gmd (F0R74_06070).
Step 2: GDP-4-dehydro-6-deoxy-D-mannose => GDP-L-fucose. GDP-L-fucose + NADP+ <=> GDP-4-dehydro-6-deoxy-D-mannose + NADPH + H+ (R05692, EC 1.1.1.271). Catalysed by GDP-L-fucose synthase: F0R74_06065.

## CMP-Pse5Ac7Ac biosynthesis, UDP-GlcNAc => CMP-Pse5Ac7Ac (module M01007, partly present)
Step 1: UDP-N-acetyl-alpha-D-glucosamine => UDP-2-acetamido-2,6-dideoxy-beta-L-arabino-hexos-4-ulose. UDP-N-acetyl-alpha-D-glucosamine <=> UDP-2-acetamido-2,6-dideoxy-beta-L-arabino-hexos-4-ulose + H2O (R09697, EC 4.2.1.115). Catalysed by UDP-N-acetylglucosamine 4,6-dehydratase: pseB (F0R74_04835).
Step 2: UDP-2-acetamido-2,6-dideoxy-beta-L-arabino-hexos-4-ulose => UDP-4-amino-4,6-dideoxy-N-acetyl-beta-L-altrosamine. Reaction R09825. No gene is listed for this step.
Step 3: UDP-4-amino-4,6-dideoxy-N-acetyl-beta-L-altrosamine => UDP-2,4-bis(acetamido)-2,4,6-trideoxy-beta-L-altropyranose. UDP-4-amino-4,6-dideoxy-N-acetyl-beta-L-altrosamine + Acetyl-CoA <=> UDP-2,4-bis(acetamido)-2,4,6-trideoxy-beta-L-altropyranose + CoA (R09842, EC 2.3.1.202). Catalysed by UDP-4-amino-4,6-dideoxy-N-acetyl-beta-L-altrosamine N-acetyltransferase: pseH (F0R74_04810).
Step 4: UDP-2,4-bis(acetamido)-2,4,6-trideoxy-beta-L-altropyranose => 2,4-Bis(acetamido)-2,4,6-trideoxy-beta-L-altropyranose. UDP-2,4-bis(acetamido)-2,4,6-trideoxy-beta-L-altropyranose + H2O <=> 2,4-Bis(acetamido)-2,4,6-trideoxy-beta-L-altropyranose + UDP (R09834, EC 3.6.1.57). Catalysed by UDP-2,4-diacetamido-2,4,6-trideoxy-beta-L-altropyranose hydrolase: pseG (F0R74_04815).
Step 5: 2,4-Bis(acetamido)-2,4,6-trideoxy-beta-L-altropyranose => Pseudaminic acid. 2,4-Bis(acetamido)-2,4,6-trideoxy-beta-L-altropyranose + Phosphoenolpyruvate + H2O <=> Pseudaminic acid + Orthophosphate (R09841, EC 2.5.1.97). Catalysed by pseudaminic acid synthase: pseI (F0R74_04805).
Step 6: Pseudaminic acid => CMP-pseudaminic acid. Pseudaminic acid + CTP <=> CMP-pseudaminic acid + Diphosphate (R09843, EC 2.7.7.81). Catalysed by pseudaminic acid cytidylyltransferase: pseF (F0R74_04820).

## CDP-Abe biosynthesis, Glc-1P => CDP-Abe (module M01030, partly present)
Step 1: D-Glucose 1-phosphate => CDP-glucose. CTP + D-Glucose 1-phosphate <=> Diphosphate + CDP-glucose (R00956, EC 2.7.7.33). Catalysed by glucose-1-phosphate cytidylyltransferase: rfbF (F0R74_08685).
Step 2: CDP-glucose => CDP-4-dehydro-6-deoxy-D-glucose. CDP-glucose <=> CDP-4-dehydro-6-deoxy-D-glucose + H2O (R02426, EC 4.2.1.45). Catalysed by CDP-glucose 4,6-dehydratase: rfbG (F0R74_08680).
Step 3: CDP-4-dehydro-6-deoxy-D-glucose => CDP-4-dehydro-3,6-dideoxy-D-glucose. Reaction R03391 or R03392. No gene is listed for this step.
Step 4: CDP-4-dehydro-3,6-dideoxy-D-glucose => CDP-abequose. Reaction R08711. No gene is listed for this step.

## Further reactions
  UDP-N-acetyl-alpha-D-glucosamine => UDP-2-acetamido-4-dehydro-2,6-dideoxyglucose. UDP-N-acetyl-alpha-D-glucosamine <=> UDP-2-acetamido-4-dehydro-2,6-dideoxyglucose + H2O (R10266, EC 4.2.1.135). Catalysed by UDP-N-acetylglucosamine 4,6-dehydratase: F0R74_06090.
  Sedoheptulose 7-phosphate <=> D-glycero-beta-D-manno-Heptose 7-phosphate (R05645, EC 5.3.1.28). Catalysed by D-sedoheptulose 7-phosphate isomerase: F0R74_08890.
  Sedoheptulose 7-phosphate <=> D-glycero-alpha-D-manno-Heptose 7-phosphate (R09769, EC 5.3.1.28). Catalysed by D-sedoheptulose 7-phosphate isomerase: F0R74_08890.
  1,6-Anhydro-N-acetyl-beta-muramate => N-Acetylmuramic acid 6-phosphate. ATP + 1,6-Anhydro-N-acetyl-beta-muramate + H2O <=> ADP + N-Acetylmuramic acid 6-phosphate (R12755, EC 2.7.1.170). Catalysed by anhydro-N-acetylmuramic acid kinase: F0R74_05415.
  myo-Inositol => D-Glucuronate. myo-Inositol + Oxygen <=> D-Glucuronate + H2O (R01184, EC 1.13.99.1). Catalysed by inositol oxygenase: F0R74_03120.
  UDP-glucose <=> UDP-alpha-D-galactose (R00291, EC 5.1.3.2). Catalysed by UDP-glucose 4-epimerase: F0R74_04790, galE (F0R74_04850).
  D-Glucose 1-phosphate => ADP-glucose. ATP + D-Glucose 1-phosphate <=> Diphosphate + ADP-glucose (R00948, EC 2.7.7.27). Catalysed by glucose-1-phosphate adenylyltransferase: glgC (F0R74_00990).
  alpha-D-Glucose 6-phosphate <=> D-Fructose 6-phosphate (R13199, EC 5.3.1.9). Catalysed by glucose-6-phosphate isomerase: F0R74_01800.
  D-Fructose => D-Fructose 6-phosphate. ATP + D-Fructose <=> ADP + D-Fructose 6-phosphate (R00760, EC 2.7.1.4). Catalysed by fructokinase: F0R74_01675.

## Modules complete in this genome
  CMP-KDO biosynthesis, ribulose-5P => CMP-KDO (M00063)
  UDP-Glc biosynthesis, Glc => UDP-Glc (M00549)
  UDP-Gal biosynthesis, Gal => UDP-Gal (M00554)
  dTDP-L-Rha biosynthesis, Glc-1P => dTDP-L-Rha (M00793)
  UDP-GlcNAc biosynthesis, prokaryotes, Fru-6P => UDP-GlcNAc (M00909)
  UDP-MurNAc biosynthesis, Fru-6P => UDP-MurNAc (M00995)
  GDP-L-Fuc biosynthesis, GDP-Man => GDP-L-Fuc (M01016)
  dTDP-D-Fuc4NAc biosynthesis, Glc-1P => dTDP-D-Fuc4NAc (M01025)
  GDP-Man biosynthesis, Fru-6P => GDP-Man (M01000)
